Thiamine metabolism in Desulfohalobium retbaense DSM 5692
Subsystem of KBase model GCF_000024325.1, a genome-scale metabolic model of Desulfohalobium retbaense DSM 5692. It holds 6 reactions and 6 genes.
The model file names no subsystems; reactions are grouped by the subsystem or pathway that their identifiers have in BiGG, VMH, KEGG or MetaCyc, so a group may be only a fragment of its pathway.

1. ATP:4-amino-5-hydroxymethyl-2-methylpyrimidine 5-phosphotransferase (rxn02484_c0), EC 2.7.1.49
   ATP + Toxopyrimidine ⇌ ADP + H+ + 4-Amino-5-phosphomethyl-2-methylpyrimidine  (cytosol)
   Genes: DRET_RS11495

2. ATP:4-amino-2-methyl-5-phosphomethylpyrimidine phosphotransferase (rxn03108_c0), EC 2.7.4.7
   ATP + H+ + 4-Amino-5-phosphomethyl-2-methylpyrimidine ⇌ ADP + 4-Amino-2-methyl-5-diphosphomethylpyrimidine  (cytosol)
   Genes: DRET_RS11495

3. 2-methyl-4-amino-5-hydroxymethylpyrimidine-diphosphate:4-methyl-5-(2-phosphoethyl)-thiazole 2-methyl-4-aminopyridine-5-methenyltransferase (rxn02305_c0), EC 2.5.1.3
   4-Methyl-5--2-phosphoethyl-thiazole + 4-Amino-2-methyl-5-diphosphomethylpyrimidine ⇌ PPi + Thiamine phosphate  (cytosol)
   Genes: DRET_RS10520 and DRET_RS03650

4. ATP:thiamin-phosphate phosphotransferase (rxn00438_c0), EC 2.7.4.16
   ATP + H+ + Thiamine phosphate ⇌ ADP + TPP  (cytosol)
   Genes: DRET_RS10015

5. 1-Deoxy-D-xylulose-5-phosphate pyruvate-lyase (carboxylating) (rxn03909_c0), EC 2.2.1.7
   Pyruvate + H+ + Glyceraldehyde3-phosphate → CO2 + 1-deoxy-D-xylulose5-phosphate  (cytosol)
   Genes: DRET_RS08815

6. ATP:4-methyl-5-(2-hydroxyethyl)-thiazole 2-phosphotransferase (rxn03075_c0), EC 2.7.1.50
   ATP + 4-Methyl-5--2-hydroxyethyl-thiazole ⇌ ADP + H+ + 4-Methyl-5--2-phosphoethyl-thiazole  (cytosol)
   Genes: DRET_RS10525

Genes: DRET_RS10520, DRET_RS03650, DRET_RS11495, DRET_RS08815, DRET_RS10525, DRET_RS10015